# Carbon metabolism - Mucilaginibacter sabulilitoris
KEGG pathway msab01200
Organism: Mucilaginibacter sabulilitoris (Prokaryotes > Bacteria > Bacteroidota > Mucilaginibacter)
Genes are placed on KEGG's reference pathway by orthology. The organism may not use every step.
Class: Pathway map

## Pentose phosphate pathway (Pentose phosphate cycle) (module M00004, complete in this genome)
(1) beta-D-Glucose 6-phosphate => D-Glucono-1,5-lactone 6-phosphate. beta-D-Glucose 6-phosphate + NADP+ <=> D-Glucono-1,5-lactone 6-phosphate + NADPH + H+ (R02736, EC 1.1.1.363, 1.1.1.49). Catalysed by glucose-6-phosphate 1-dehydrogenase: zwf (SNE25_05245). Alternatively: beta-D-Glucose 6-phosphate + NAD+ <=> D-Glucono-1,5-lactone 6-phosphate + NADH + H+ (R10907, EC 1.1.1.363). Catalysed by glucose-6-phosphate 1-dehydrogenase: zwf.
(2) D-Glucono-1,5-lactone 6-phosphate => 6-Phospho-D-gluconate. D-Glucono-1,5-lactone 6-phosphate + H2O <=> 6-Phospho-D-gluconate (R02035, EC 3.1.1.31). Catalysed by 6-phosphogluconolactonase: pgl (SNE25_05250); 6-phosphogluconolactonase: SNE25_00760.
(3) 6-Phospho-D-gluconate => D-Ribulose 5-phosphate. 6-Phospho-D-gluconate + NADP+ <=> D-Ribulose 5-phosphate + CO2 + NADPH + H+ (R01528, EC 1.1.1.44). Catalysed by 6-phosphogluconate dehydrogenase: gndA (SNE25_05240). Alternatively: 6-Phospho-D-gluconate + NAD+ <=> D-Ribulose 5-phosphate + CO2 + NADH + H+ (R10221, EC 1.1.1.343). Catalysed by 6-phosphogluconate dehydrogenase: gndA.
(4) D-Ribulose 5-phosphate <=> D-Xylulose 5-phosphate (R01529, EC 5.1.3.1). Catalysed by ribulose-phosphate 3-epimerase: rpe (SNE25_16670).
(5) From the product of step 3: D-Ribulose 5-phosphate <=> D-Ribose 5-phosphate. D-Ribose 5-phosphate <=> D-Ribulose 5-phosphate (R01056, EC 5.3.1.6). Catalysed by ribose 5-phosphate isomerase A: rpiA (SNE25_05225), rpiA (SNE25_26740); ribose 5-phosphate isomerase B: rpiB (SNE25_03720).
(6) D-Ribose 5-phosphate + D-Xylulose 5-phosphate <=> Sedoheptulose 7-phosphate + D-Glyceraldehyde 3-phosphate. Sedoheptulose 7-phosphate + D-Glyceraldehyde 3-phosphate <=> D-Ribose 5-phosphate + D-Xylulose 5-phosphate (R01641, EC 2.2.1.1). Catalysed by transketolase: SNE25_00900, SNE25_00905, tkt (SNE25_05220), SNE25_10190, SNE25_10195, SNE25_14490, SNE25_14495.
(7) Sedoheptulose 7-phosphate + D-Glyceraldehyde 3-phosphate <=> D-Erythrose 4-phosphate + D-Fructose 6-phosphate (R08575, EC 2.2.1.2). Catalysed by transaldolase: tal (SNE25_05230), tal (SNE25_15490).
(8) D-Erythrose 4-phosphate + D-Xylulose 5-phosphate <=> D-Fructose 6-phosphate + D-Glyceraldehyde 3-phosphate. D-Fructose 6-phosphate + D-Glyceraldehyde 3-phosphate <=> D-Erythrose 4-phosphate + D-Xylulose 5-phosphate (R01067, EC 2.2.1.1). Catalysed by transketolase: SNE25_00900, SNE25_00905, tkt, SNE25_10190, SNE25_10195, SNE25_14490, SNE25_14495.
(9) D-Fructose 6-phosphate <=> alpha-D-Glucose 6-phosphate. alpha-D-Glucose 6-phosphate <=> D-Fructose 6-phosphate (R13199, EC 5.3.1.9). Catalysed by glucose-6-phosphate isomerase: pgi (SNE25_06115).
(10) alpha-D-Glucose 6-phosphate <=> beta-D-Glucose 6-phosphate (R02739, EC 5.3.1.9). Catalysed by glucose-6-phosphate isomerase: pgi.

## Glycolysis (Embden-Meyerhof pathway), glucose => pyruvate (module M00001, complete in this genome)
(1) alpha-D-Glucose => alpha-D-Glucose 6-phosphate. ATP + alpha-D-Glucose <=> ADP + alpha-D-Glucose 6-phosphate (R01786, EC 2.7.1.2). Catalysed by glucokinase: SNE25_22525, SNE25_25960. Alternatively: Polyphosphate + alpha-D-Glucose <=> Polyphosphate + alpha-D-Glucose 6-phosphate (R02189, EC 2.7.1.63). Catalysed by polyphosphate glucokinase: SNE25_05215.
(2) alpha-D-Glucose 6-phosphate <=> D-Fructose 6-phosphate. Reaction R13199 (pgi), as in step 9 of module M00004.
(3) D-Fructose 6-phosphate => D-Fructose 1,6-bisphosphate. ATP + D-Fructose 6-phosphate <=> ADP + D-Fructose 1,6-bisphosphate (R00756, EC 2.7.1.11). Catalysed by 6-phosphofructokinase 1: pfkA (SNE25_02775), pfkA (SNE25_27085).
(4) D-Fructose 1,6-bisphosphate <=> Glycerone phosphate + D-Glyceraldehyde 3-phosphate (R01068, EC 4.1.2.13). Catalysed by fructose-bisphosphate aldolase, class I: SNE25_15495; fructose-bisphosphate aldolase, class II: fbaA (SNE25_17900).
(5) Glycerone phosphate <=> D-Glyceraldehyde 3-phosphate. D-Glyceraldehyde 3-phosphate <=> Glycerone phosphate (R01015, EC 5.3.1.1). Catalysed by triosephosphate isomerase (TIM): tpiA (SNE25_22935).
(6) D-Glyceraldehyde 3-phosphate <=> 3-Phospho-D-glyceroyl phosphate. D-Glyceraldehyde 3-phosphate + Orthophosphate + NAD+ <=> 3-Phospho-D-glyceroyl phosphate + NADH + H+ (R01061, EC 1.2.1.12). Catalysed by glyceraldehyde 3-phosphate dehydrogenase (phosphorylating): SNE25_04025, gap (SNE25_07815), gap (SNE25_20715), gap (SNE25_27095), gap (SNE25_30475).
(7) 3-Phospho-D-glyceroyl phosphate <=> 3-Phospho-D-glycerate. ATP + 3-Phospho-D-glycerate <=> ADP + 3-Phospho-D-glyceroyl phosphate (R01512, EC 2.7.2.3). Catalysed by phosphoglycerate kinase: SNE25_07830.
(8) 3-Phospho-D-glycerate <=> 2-Phospho-D-glycerate. 2-Phospho-D-glycerate <=> 3-Phospho-D-glycerate (R01518, EC 5.4.2.11, 5.4.2.12). Catalysed by 2,3-bisphosphoglycerate-dependent phosphoglycerate mutase: gpmA (SNE25_18510); 2,3-bisphosphoglycerate-independent phosphoglycerate mutase: gpmI (SNE25_10480).
(9) 2-Phospho-D-glycerate <=> Phosphoenolpyruvate. 2-Phospho-D-glycerate <=> Phosphoenolpyruvate + H2O (R00658, EC 4.2.1.11). Catalysed by enolase 1/2/3: eno (SNE25_28535).
(10) Phosphoenolpyruvate => Pyruvate. ATP + Pyruvate <=> ADP + Phosphoenolpyruvate (R00200, EC 2.7.1.40). Catalysed by pyruvate kinase: pyk (SNE25_03515).

## Citrate cycle (TCA cycle, Krebs cycle) (module M00009, complete in this genome)
(1) Acetyl-CoA + Oxaloacetate <=> Citrate. Citrate + CoA <=> Acetyl-CoA + H2O + Oxaloacetate (R00351, EC 2.3.3.1). Catalysed by citrate synthase: SNE25_14400.
(2) Citrate => Isocitrate. Citrate <=> cis-Aconitate + H2O (R01325, EC 4.2.1.3). Catalysed by aconitate hydratase A / 2-methylisocitrate dehydratase: SNE25_30055. Then: Isocitrate <=> cis-Aconitate + H2O (R01900, EC 4.2.1.3). Catalysed by aconitate hydratase A / 2-methylisocitrate dehydratase: SNE25_30055. Alternatively: Citrate <=> Isocitrate (R01324, EC 4.2.1.3). Catalysed by aconitate hydratase A / 2-methylisocitrate dehydratase: SNE25_30055.
(3) Isocitrate => 2-Oxoglutarate. Isocitrate + NADP+ <=> Oxalosuccinate + NADPH + H+ (R01899, EC 1.1.1.42). Catalysed by isocitrate dehydrogenase: SNE25_13875, SNE25_27725. Then: Oxalosuccinate <=> 2-Oxoglutarate + CO2 (R00268, EC 1.1.1.42). Catalysed by isocitrate dehydrogenase: SNE25_13875, SNE25_27725. Alternatively: Isocitrate + NADP+ <=> 2-Oxoglutarate + CO2 + NADPH + H+ (R00267, EC 1.1.1.42). Catalysed by isocitrate dehydrogenase: SNE25_13875, SNE25_27725.
(4) 2-Oxoglutarate + Enzyme N6-(lipoyl)lysine => [Dihydrolipoyllysine-residue succinyltransferase] S-succinyldihydrolipoyllysine. 2-Oxoglutarate + Thiamin diphosphate <=> 3-Carboxy-1-hydroxypropyl-ThPP + CO2 (R00621, EC 1.2.4.2). Catalysed by 2-oxoglutarate dehydrogenase E1 component: SNE25_29100. Then: 3-Carboxy-1-hydroxypropyl-ThPP + Enzyme N6-(lipoyl)lysine <=> [Dihydrolipoyllysine-residue succinyltransferase] S-succinyldihydrolipoyllysine + Thiamin diphosphate (R03316, EC 1.2.4.2). Catalysed by 2-oxoglutarate dehydrogenase E1 component: SNE25_29100. Alternatively: 2-Oxoglutarate + Enzyme N6-(lipoyl)lysine <=> [Dihydrolipoyllysine-residue succinyltransferase] S-succinyldihydrolipoyllysine + CO2 (R01700, EC 1.2.4.2). Catalysed by 2-oxoglutarate dehydrogenase E1 component: SNE25_29100.
(5) [Dihydrolipoyllysine-residue succinyltransferase] S-succinyldihydrolipoyllysine => Succinyl-CoA + Enzyme N6-(dihydrolipoyl)lysine. Succinyl-CoA + Enzyme N6-(dihydrolipoyl)lysine <=> CoA + [Dihydrolipoyllysine-residue succinyltransferase] S-succinyldihydrolipoyllysine (R02570, EC 2.3.1.61). Catalysed by 2-oxoglutarate dehydrogenase E2 component (dihydrolipoamide succinyltransferase): SNE25_16745, odhB (SNE25_29095).
(6) Enzyme N6-(dihydrolipoyl)lysine => Enzyme N6-(lipoyl)lysine. Enzyme N6-(dihydrolipoyl)lysine + NAD+ <=> Enzyme N6-(lipoyl)lysine + NADH + H+ (R07618, EC 1.8.1.4). Catalysed by dihydrolipoyl dehydrogenase: lpdA (SNE25_06460), lpdA (SNE25_11800), lpdA (SNE25_15580).
(7) Succinyl-CoA <=> Succinate. ATP + Succinate + CoA <=> ADP + Orthophosphate + Succinyl-CoA (R00405, EC 6.2.1.5). Catalysed by succinyl-CoA synthetase alpha subunit: sucD (SNE25_28575); succinyl-CoA synthetase beta subunit: sucC (SNE25_11750).
(8) Succinate <=> Fumarate. Quinone + Succinate <=> Hydroquinone + Fumarate (R02164, EC 1.3.5.1). Catalysed by succinate dehydrogenase flavoprotein subunit: SNE25_01405; succinate dehydrogenase iron-sulfur subunit: SNE25_01410; succinate dehydrogenase cytochrome b subunit: SNE25_01400.
(9) Fumarate <=> (S)-Malate. (S)-Malate <=> Fumarate + H2O (R01082, EC 4.2.1.2). Catalysed by fumarate hydratase, class II: fumC (SNE25_01245).
(10) (S)-Malate => Oxaloacetate. (S)-Malate + Quinone <=> Oxaloacetate + Hydroquinone (R00361, EC 1.1.5.4). Catalysed by malate dehydrogenase (quinone): SNE25_15125.

## Glycine cleavage system (module M00621, complete in this genome)
(1) Glycine + Lipoylprotein <=> [Protein]-S8-aminomethyldihydrolipoyllysine + CO2 (R03425, EC 1.4.4.2). Catalysed by glycine cleavage system P protein (glycine dehydrogenase): gcvP (SNE25_00035).
(2) [Protein]-S8-aminomethyldihydrolipoyllysine + Tetrahydrofolate <=> Dihydrolipoylprotein + 5,10-Methylenetetrahydrofolate + Ammonia (R04125, EC 2.1.2.10). Catalysed by glycine cleavage system T protein (aminomethyltransferase): gcvT (SNE25_01490).
(3) Dihydrolipoylprotein => Lipoylprotein. Dihydrolipoylprotein + NAD+ <=> Lipoylprotein + NADH + H+ (R03815, EC 1.8.1.4). Catalysed by dihydrolipoyl dehydrogenase: lpdA.
(4) From the substrate of step 2: Glycine + Tetrahydrofolate => Ammonia + 5,10-Methylenetetrahydrofolate. Glycine + Tetrahydrofolate + NAD+ <=> 5,10-Methylenetetrahydrofolate + Ammonia + CO2 + NADH + H+ (R01221, EC 1.4.1.27). Catalysed by glycine cleavage system P protein (glycine dehydrogenase): gcvP; dihydrolipoyl dehydrogenase: lpdA; glycine cleavage system T protein (aminomethyltransferase): gcvT; glycine cleavage system H protein: gcvH (SNE25_03430).

## Cysteine biosynthesis, serine => cysteine (module M00021, complete in this genome)
(1) L-Serine => O-Acetyl-L-serine. L-Serine + Acetyl-CoA <=> O-Acetyl-L-serine + CoA (R00586, EC 2.3.1.30). Catalysed by serine O-acetyltransferase: epsC (SNE25_01600), SNE25_09100.
(2) O-Acetyl-L-serine + Hydrogen sulfide => L-Cysteine. O-Acetyl-L-serine + Hydrogen sulfide <=> L-Cysteine + Acetate (R00897, EC 2.5.1.47). Catalysed by cysteine synthase: SNE25_04015.

## Reductive pentose phosphate cycle (Calvin cycle) (module M00165, partly present)
(1) CO2 + D-Ribulose 1,5-bisphosphate => 3-Phospho-D-glycerate. Reaction R00024. No gene is listed for this step.
(2) 3-Phospho-D-glycerate <=> 3-Phospho-D-glyceroyl phosphate. Reaction R01512 (SNE25_07830), as in step 7 of module M00001.
(3) 3-Phospho-D-glyceroyl phosphate <=> D-Glyceraldehyde 3-phosphate. Reaction R01061 (SNE25_04025, gap), as in step 6 of module M00001.
(4) D-Glyceraldehyde 3-phosphate <=> Glycerone phosphate. Reaction R01015 (tpiA), as in step 5 of module M00001.
(5) D-Glyceraldehyde 3-phosphate + Glycerone phosphate <=> D-Fructose 1,6-bisphosphate. Reaction R01068 (SNE25_15495, fbaA), as in step 4 of module M00001.
(6) D-Fructose 1,6-bisphosphate => D-Fructose 6-phosphate. D-Fructose 1,6-bisphosphate + H2O <=> D-Fructose 6-phosphate + Orthophosphate (R00762, EC 3.1.3.11). Catalysed by fructose-1,6-bisphosphatase I: fbp (SNE25_22620).
(7) D-Fructose 6-phosphate + D-Glyceraldehyde 3-phosphate <=> D-Erythrose 4-phosphate + D-Xylulose 5-phosphate. Reaction R01067 (SNE25_00900, SNE25_00905, tkt, SNE25_10190, SNE25_10195, SNE25_14490, SNE25_14495), as in step 8 of module M00004.
(8) D-Erythrose 4-phosphate + Glycerone phosphate => Sedoheptulose 1,7-bisphosphate. Sedoheptulose 1,7-bisphosphate <=> Glycerone phosphate + D-Erythrose 4-phosphate (R01829, EC 4.1.2.13). Catalysed by fructose-bisphosphate aldolase, class I: SNE25_15495; fructose-bisphosphate aldolase, class II: fbaA.
(9) From the product of step 7: D-Erythrose 4-phosphate + D-Fructose 6-phosphate <=> Sedoheptulose 7-phosphate + D-Glyceraldehyde 3-phosphate. Reaction R08575 (tal), as in step 7 of module M00004.
(10) From the product of step 8: Sedoheptulose 1,7-bisphosphate => Sedoheptulose 7-phosphate. Reaction R01845. No gene is listed for this step.
(11) Sedoheptulose 7-phosphate + D-Glyceraldehyde 3-phosphate <=> D-Ribose 5-phosphate + D-Xylulose 5-phosphate. Reaction R01641 (SNE25_00900, SNE25_00905, tkt, SNE25_10190, SNE25_10195, SNE25_14490, SNE25_14495), as in step 6 of module M00004.
(12) D-Ribose 5-phosphate <=> D-Ribulose 5-phosphate. Reaction R01056 (rpiA, rpiB), as in step 5 of module M00004.
(13) From the product of step 11: D-Xylulose 5-phosphate <=> D-Ribulose 5-phosphate. Reaction R01529 (rpe), as in step 4 of module M00004.
(14) D-Ribulose 5-phosphate => D-Ribulose 1,5-bisphosphate. Reaction R01523. No gene is listed for this step.

## Semi-phosphorylative Entner-Doudoroff pathway, gluconate => glycerate-3P (module M00308, partly present)
(1) D-Gluconic acid => 2-Dehydro-3-deoxy-D-gluconate. Reaction R01538. No gene is listed for this step.
(2) 2-Dehydro-3-deoxy-D-gluconate => 2-Dehydro-3-deoxy-6-phospho-D-gluconate. ATP + 2-Dehydro-3-deoxy-D-gluconate <=> ADP + 2-Dehydro-3-deoxy-6-phospho-D-gluconate (R01541, EC 2.7.1.45). Catalysed by 2-dehydro-3-deoxygluconokinase: SNE25_21810, SNE25_23100.
(3) 2-Dehydro-3-deoxy-6-phospho-D-gluconate <=> D-Glyceraldehyde 3-phosphate + Pyruvate (R05605, EC 4.1.2.14). Catalysed by 2-dehydro-3-deoxyphosphogluconate aldolase / (4S)-4-hydroxy-2-oxoglutarate aldolase: SNE25_02400, SNE25_21805, SNE25_23095.
(4) D-Glyceraldehyde 3-phosphate <=> 3-Phospho-D-glyceroyl phosphate. Reaction R01061 (SNE25_04025, gap), as in step 6 of module M00001.
(5) 3-Phospho-D-glyceroyl phosphate <=> 3-Phospho-D-glycerate. Reaction R01512 (SNE25_07830), as in step 7 of module M00001.

## Propanoyl-CoA metabolism, propanoyl-CoA => succinyl-CoA (module M00741, partly present)
(1) Propanoyl-CoA => (S)-Methylmalonyl-CoA. ATP + Propanoyl-CoA + HCO3- <=> ADP + Orthophosphate + (S)-Methylmalonyl-CoA (R01859, EC 6.4.1.3). Catalysed by propionyl-CoA carboxylase beta subunit: SNE25_28645.
(2) (S)-Methylmalonyl-CoA => (R)-Methylmalonyl-CoA. (R)-Methylmalonyl-CoA <=> (S)-Methylmalonyl-CoA (R02765, EC 5.1.99.1). Catalysed by methylmalonyl-CoA/ethylmalonyl-CoA epimerase: mce (SNE25_22950).
(3) (R)-Methylmalonyl-CoA <=> Succinyl-CoA (R00833, EC 5.4.99.2). Catalysed by methylmalonyl-CoA mutase, N-terminal domain: SNE25_31805; methylmalonyl-CoA mutase, C-terminal domain: SNE25_01370.

## Serine biosynthesis, glycerate-3P => serine (module M00020, partly present)
(1) 3-Phospho-D-glycerate => 3-Phosphonooxypyruvate. 3-Phospho-D-glycerate + NAD+ <=> 3-Phosphonooxypyruvate + NADH + H+ (R01513, EC 1.1.1.95). Catalysed by D-3-phosphoglycerate dehydrogenase / 2-oxoglutarate reductase: SNE25_03780, SNE25_16680, SNE25_25715, SNE25_30445.
(2) 3-Phosphonooxypyruvate => O-Phospho-L-serine. O-Phospho-L-serine + 2-Oxoglutarate <=> 3-Phosphonooxypyruvate + L-Glutamate (R04173, EC 2.6.1.52). Catalysed by phosphoserine aminotransferase: serC (SNE25_16675).
(3) O-Phospho-L-serine => L-Serine. Reaction R00582. No gene is listed for this step.

## C4-dicarboxylic acid cycle, phosphoenolpyruvate carboxykinase type (module M00170, partly present)
(1) Phosphoenolpyruvate => Oxaloacetate. Orthophosphate + Oxaloacetate <=> H2O + Phosphoenolpyruvate + CO2 (R00345, EC 4.1.1.31). Catalysed by phosphoenolpyruvate carboxylase: SNE25_14060.
(2) Oxaloacetate <=> L-Aspartate. Reaction R00355. No gene is listed for this step.
(3) L-Aspartate <=> Oxaloacetate. Reaction R00355. No gene is listed for this step.
(4) Oxaloacetate => Phosphoenolpyruvate. ATP + Oxaloacetate <=> ADP + Phosphoenolpyruvate + CO2 (R00341, EC 4.1.1.49). Catalysed by phosphoenolpyruvate carboxykinase (ATP): pckA (SNE25_22625).

## Further reactions
- Acetyl-CoA => Malonyl-CoA. ATP + Acetyl-CoA + HCO3- <=> ADP + Orthophosphate + Malonyl-CoA (R00742, EC 6.4.1.2). Catalysed by acetyl-CoA carboxylase, biotin carboxylase subunit: accC (SNE25_03730), accC (SNE25_13965); acetyl-CoA carboxylase carboxyl transferase subunit alpha: SNE25_07500; acetyl-CoA carboxylase carboxyl transferase subunit beta: accD (SNE25_17895); acetyl-CoA carboxylase biotin carboxyl carrier protein: accB (SNE25_03735).
- Crotonoyl-CoA <=> (S)-3-Hydroxybutanoyl-CoA. (S)-3-Hydroxybutanoyl-CoA <=> Crotonoyl-CoA + H2O (R03026, EC 4.2.1.150). Catalysed by short-chain-enoyl-CoA hydratase: SNE25_01365.
- (S)-3-Hydroxybutanoyl-CoA <=> Acetoacetyl-CoA. (S)-3-Hydroxybutanoyl-CoA + NAD+ <=> Acetoacetyl-CoA + NADH + H+ (R01975, EC 1.1.1.35). Catalysed by 3-hydroxyacyl-CoA dehydrogenase: SNE25_19125.
- Acetoacetyl-CoA <=> Acetyl-CoA. 2 Acetyl-CoA <=> CoA + Acetoacetyl-CoA (R00238, EC 2.3.1.9). Catalysed by acetyl-CoA C-acetyltransferase: SNE25_24595.
- (2S)-Ethylmalonyl-CoA <=> (2R)-Ethylmalonyl-CoA (R09979, EC 5.1.99.1). Catalysed by methylmalonyl-CoA/ethylmalonyl-CoA epimerase: mce.
- Hydrogen peroxide => Oxygen. 2 Hydrogen peroxide <=> Oxygen + 2 H2O (R00009, EC 1.11.1.6). Catalysed by catalase: SNE25_05485, SNE25_08580.
- Glycine => L-Serine. 5,10-Methylenetetrahydrofolate + Glycine + H2O <=> Tetrahydrofolate + L-Serine (R00945, EC 2.1.2.1). Catalysed by glycine hydroxymethyltransferase: glyA (SNE25_29830).
- Acetate => Acetyl-CoA. ATP + Acetate + CoA <=> AMP + Diphosphate + Acetyl-CoA (R00235, EC 6.2.1.1). Catalysed by acetyl-CoA synthetase: acs (SNE25_31000).
- 10-Formyltetrahydrofolate => 5,10-Methenyltetrahydrofolate. 5,10-Methenyltetrahydrofolate + H2O <=> 10-Formyltetrahydrofolate + H+ (R01655, EC 3.5.4.9). Catalysed by methylenetetrahydrofolate dehydrogenase (NADP+) / methenyltetrahydrofolate cyclohydrolase: SNE25_17600.
- 5,10-Methenyltetrahydrofolate => 5,10-Methylenetetrahydrofolate. 5,10-Methylenetetrahydrofolate + NADP+ <=> 5,10-Methenyltetrahydrofolate + NADPH (R01220, EC 1.5.1.5). Catalysed by methylenetetrahydrofolate dehydrogenase (NADP+) / methenyltetrahydrofolate cyclohydrolase: SNE25_17600.
- 5,10-Methylenetetrahydrofolate => 5-Methyltetrahydrofolate. 5-Methyltetrahydrofolate + NAD+ <=> 5,10-Methylenetetrahydrofolate + NADH + H+ (R07168, EC 1.5.1.54). Catalysed by methylenetetrahydrofolate reductase (NADH): metF (SNE25_01120).
- (S)-Malate <=> Pyruvate + CO2. (S)-Malate + NADP+ <=> Pyruvate + CO2 + NADPH + H+ (R00216, EC 1.1.1.40). Catalysed by malate dehydrogenase (oxaloacetate-decarboxylating)(NADP+): SNE25_19925, SNE25_29755.
- D-Ribose 5-phosphate <=> 5-Phospho-alpha-D-ribose 1-diphosphate. ATP + D-Ribose 5-phosphate <=> AMP + 5-Phospho-alpha-D-ribose 1-diphosphate (R01049, EC 2.7.6.1). Catalysed by ribose-phosphate pyrophosphokinase: SNE25_07515.
- 2-Oxoglutarate <=> L-Glutamate. L-Glutamate + NADP+ + H2O <=> 2-Oxoglutarate + Ammonia + NADPH + H+ (R00248, EC 1.4.1.3). Catalysed by glutamate dehydrogenase (NAD(P)+): SNE25_13685.
- (Z)-But-2-ene-1,2,3-tricarboxylate <=> (2S,3R)-3-Hydroxybutane-1,2,3-tricarboxylate. (2S,3R)-3-Hydroxybutane-1,2,3-tricarboxylate <=> (Z)-But-2-ene-1,2,3-tricarboxylate + H2O (R04425, EC 4.2.1.99). Catalysed by aconitate hydratase A / 2-methylisocitrate dehydratase: SNE25_30055.
- Pyruvate => Acetyl-CoA. Pyruvate + CoA + NAD+ <=> Acetyl-CoA + CO2 + NADH + H+ (R00209, EC 1.2.1.104). Catalysed by pyruvate dehydrogenase E1 component subunit alpha: pdhA (SNE25_03030); pyruvate dehydrogenase E1 component subunit beta: SNE25_03695; dihydrolipoyl dehydrogenase: lpdA; pyruvate dehydrogenase E2 component (dihydrolipoyllysine-residue acetyltransferase): SNE25_03025.
- Crotonoyl-CoA => Butanoyl-CoA. Butanoyl-CoA + NAD+ <=> Crotonoyl-CoA + NADH + H+ (R01171, EC 1.3.1.44). Catalysed by enoyl-[acyl-carrier protein] reductase / trans-2-enoyl-CoA reductase (NAD+): fabV (SNE25_23690).
- (S)-3-Hydroxybutanoyl-CoA <=> Acetoacetyl-CoA. (S)-3-Hydroxybutanoyl-CoA + NADP+ <=> Acetoacetyl-CoA + NADPH + H+ (R01976, EC 1.1.1.157). Catalysed by 3-hydroxybutyryl-CoA dehydrogenase: SNE25_15180.
- D-Glyceraldehyde 3-phosphate => 3-Phospho-D-glycerate. D-Glyceraldehyde 3-phosphate + NADP+ + H2O <=> 3-Phospho-D-glycerate + NADPH + H+ (R01058, EC 1.2.1.9). Catalysed by glyceraldehyde-3-phosphate dehydrogenase (NADP+): SNE25_05285.
- 2-Oxoglutarate => Succinyl-CoA. 2-Oxoglutarate + CoA + NAD+ <=> Succinyl-CoA + CO2 + NADH + H+ (R08549, EC 1.2.1.105). Catalysed by 2-oxoglutarate dehydrogenase E1 component: SNE25_29100; dihydrolipoyl dehydrogenase: lpdA; 2-oxoglutarate dehydrogenase E2 component (dihydrolipoamide succinyltransferase): SNE25_16745, odhB.
- alpha-D-Glucose 6-phosphate <=> beta-D-Fructose 6-phosphate (R02740, EC 5.3.1.9). Catalysed by glucose-6-phosphate isomerase: pgi.
- L-Serine => Ammonia + Pyruvate. L-Serine <=> Pyruvate + Ammonia (R00220, EC 4.3.1.17, 4.3.1.19). Catalysed by L-serine dehydratase: SNE25_29640; threonine dehydratase: ilvA (SNE25_07715).
- D-Gluconic acid => 6-Phospho-D-gluconate. ATP + D-Gluconic acid <=> ADP + 6-Phospho-D-gluconate (R01737, EC 2.7.1.12). Catalysed by gluconokinase: SNE25_26685.
- Formaldehyde => Formate. Formaldehyde + NAD+ + H2O <=> Formate + NADH + H+ (R00604, EC 1.2.1.46). Catalysed by glutathione-independent formaldehyde dehydrogenase: fdhA (SNE25_06620).
- Links beta-D-Glucose and D-Glucono-1,5-lactone. beta-D-Glucose + NAD+ <=> D-Glucono-1,5-lactone + NADH + H+ (R01520, EC 1.1.1.47). Catalysed by glucose 1-dehydrogenase: SNE25_18465.
- D-Glucono-1,5-lactone => D-Gluconic acid. D-Glucono-1,5-lactone + H2O <=> D-Gluconic acid (R01519, EC 3.1.1.17). Catalysed by gluconolactonase: SNE25_12675, SNE25_14865.
- Links beta-D-Glucose and D-Glucono-1,5-lactone. beta-D-Glucose + NADP+ <=> D-Glucono-1,5-lactone + NADPH + H+ (R01521, EC 1.1.1.47). Catalysed by glucose 1-dehydrogenase: SNE25_18465.

## Modules complete in this genome
- Cysteine biosynthesis, serine => cysteine (M00021)
- Citrate cycle, first carbon oxidation, oxaloacetate => 2-oxoglutarate (M00010)
- Citrate cycle, second carbon oxidation, 2-oxoglutarate => oxaloacetate (M00011)
- Glycolysis, core module involving three-carbon compounds (M00002)
- Pentose phosphate pathway (Pentose phosphate cycle) (M00004)
- PRPP biosynthesis, ribose-5P => PRPP (M00005)
- Pentose phosphate pathway, oxidative phase, glucose-6P => ribulose-5P (M00006)
- Glycolysis (Embden-Meyerhof pathway), glucose => pyruvate (M00001)
- Pentose phosphate pathway, non-oxidative phase, fructose-6P => ribose-5P (M00007)
- Citrate cycle (TCA cycle, Krebs cycle) (M00009)
- Glycine cleavage system (M00621)
- Pyruvate oxidation, pyruvate => acetyl-CoA (M00307)
